Organism: Saccharomyces cerevisiae
Category: Metabolic

Steps:
1. Hydrogen Ion + Glycerone phosphate + NADPH => NADP + Glycerol 3-phosphate
2. (2E)-Hexadecenoyl-CoA + Glycerol 3-phosphate => Coenzyme A + 1-palmitoylglycerol 3-phosphate; catalyst: Glycerol-3-phosphate O-acyltransferase (GPT2, SCT1)
3. Palmityl-CoA + 1-palmitoylglycerol 3-phosphate => Coenzyme A + PA(10:0/15:1(9Z)); catalyst: oleoyl-CoA: lysophosphatidate acyltransferase (LOA1, ALE1, TGL4, SLC1, TGL5)
4. Transport: PA(10:0/15:1(9Z)) [Endoplasmic Reticulum] => PA(10:0/15:1(9Z)) [Mitochondrial Outer Membrane]; transporter: ERMES COMPLEX (MMM1, MDM12, MDM10, MDM34)
5. Transport: PA(10:0/15:1(9Z)) [Mitochondrial Outer Membrane] => PA(10:0/15:1(9Z)) [Inner Membrane]; transporter: Ups1/Mdm35p heterodimer (UPS1, MDM35)
6. Cytidine triphosphate + PA(10:0/15:1(9Z)) + Hydrogen Ion => Pyrophosphate + CDP-DG(10:0/15:1(9Z)); catalyst: Phosphatidate cytidylyltransferase (CDS1, TAM41); EC 2.7.7.41
7. Glycerol 3-phosphate + CDP-DG(10:0/15:1(9Z)) => Cytidine monophosphate + PGP(16:0/16:0) + Hydrogen Ion; catalyst: CDP-diacylglycerol--glycerol-3-phosphate 3-phosphatidyltransferase (PGS1); EC 2.7.8.5
8. Water + PGP(16:0/16:0) => PG(16:0/16:0) + Phosphate; catalyst: Phosphatidylglycerophosphatase GEP4, mitochondrial (GEP4); EC 3.1.3.27
9. PG(16:0/16:0) + CDP-DG(18:0/27:0) => Cytidine monophosphate + Hydrogen Ion + CL(10:0/15:1(9Z)/18:0/27:0); catalyst: Cardiolipin synthase (CMP-forming) (CRD1); EC 2.7.8.41
10. CL(10:0/15:1(9Z)/18:0/27:0) => CL(10:0/15:1(9Z)/18:0/27:0) (the change is not specified)
11. CL(10:0/15:1(9Z)/18:0/27:0) => 1-MLCL(0:0/10:0/15:1(9Z)/18:0); catalyst: lipase Cldp1 (CENPK1137D_3078)
12. 1-MLCL(0:0/10:0/15:1(9Z)/18:0) => 2-MLCL(10:0/15:1(9Z)/18:0/0:0)
13. 2-MLCL(10:0/15:1(9Z)/18:0/0:0) => 2-MLCL(10:0/15:1(9Z)/18:0/0:0) (the change is not specified)
14. 2-MLCL(10:0/15:1(9Z)/18:0/0:0) => CL(10:0/15:1(9Z)/18:0/27:0); catalyst: transacylase Taz1p (CENPK1137D_1833)

Proteins:
Glycerol-3-phosphate O-acyltransferase 2 (GPT2, P36148); Glycerol-3-phosphate O-acyltransferase 1 (SCT1, P32784); acyl-CoA:lyso-phospholipid acyltransferase (ALE1, Q08548); Probable 1-acyl-sn-glycerol-3-phosphate acyltransferase (SLC1, P33333); Lipase 4 (TGL4, P36165); Lysophosphatidic acid:oleoyl-CoA acyltransferase 1 (LOA1, Q06508); Lipase 5 (TGL5, Q12043); CDP-diacylglycerol--glycerol-3-phosphate 3-phosphatidyltransferase (PGS1, P25578); Phosphatidate cytidylyltransferase, mitochondrial (TAM41, P53230); Phosphatidylglycerophosphatase GEP4, mitochondrial (GEP4, P38812); Protein UPS1, mitochondrial (UPS1, Q05776); Mitochondrial distribution and morphology protein 34 (MDM34, P53083); Phosphatidate cytidylyltransferase (CDS1, P38221); Mitochondrial distribution and morphology protein 35 (MDM35, O60200); Maintenance of mitochondrial morphology protein 1 (MMM1, P41800); Mitochondrial distribution and morphology protein 10 (MDM10, P18409); Mitochondrial distribution and morphology protein 12 (MDM12, Q92328); Cardiolipin synthase (CMP-forming) (CRD1, Q07560); lipase Cldp1 (CENPK1137D_3078, N1P9W4); transacylase Taz1p (CENPK1137D_1833, N1NWI7)

Metabolites:
(2E)-Hexadecenoyl-CoA; 1-MLCL(0:0/10:0/15:1(9Z)/18:0); 1-palmitoylglycerol 3-phosphate; 2-MLCL(10:0/15:1(9Z)/18:0/0:0); CDP-DG(10:0/15:1(9Z)); CDP-DG(18:0/27:0); CL(10:0/15:1(9Z)/18:0/27:0); Coenzyme A; Cytidine monophosphate; Cytidine triphosphate; Glycerol 3-phosphate; Glycerone phosphate; Hydrogen Ion; NADP; NADPH; PA(10:0/15:1(9Z)); PG(16:0/16:0); PGP(16:0/16:0); Palmityl-CoA; Phosphate; Pyrophosphate; Water

Summary:
The biosynthesis of cardiolipin (CL) begins in the endoplasmic reticulum. Glycerone phosphate interacts with an NADPH resulting in the release of NADP and glycerol 3-phosphate. Glycerol 3-phosphate reacts with glycerol-3-phosphate O-acyltransferase resulting in the release of 1-acyl-sn-glycerol 3-phosphate (lysophosphatidic acid or LysoPA). The resulting compound reacts with an acyl-CoA via lysophosphatidate acyltransferase, resulting in the release of a phosphatidic acid (PA or 1,2-diacyl-sn-glycerol 3-phosphate). Phosphatidic acid is transported to the mitochondrial outer membrane. Once in, it gets transported into the mitochondrial inner membrane. The phosphatidic acid reacts with cytidine triphosphate through a phosphatidate cytidyltransferase resulting in the release of a CDP-diacylglycerol (CDP-DG). The resulting compound reacts with a glycerol 3-phosphate through a CDP-diacylglycerol-glycerol-3-phosphate 3-phosphatidyltransferase resulting in the release of cytidine monophosphate and phosphatidylglycerophosphate (PGP). PGP reacts with phosphatidylglycerophosphatase GEP4 resulting in the release of phosphatidylglycerol (PG). PG reacts with a CDP-DG through a cardiolipin synthase resulting in the release of CL and cytidine monophosphate. Cardiolipin remodelling begins with the removal of an acyl chain to form 1-monolysocardiolipin (1-MLCL) via the lipase Cld1p. This is followed by the enzyme Taz1p transferring an acyl chain from a phospholipid (e.g. phosphatidylcholine) to reform cardiolipin.

Pathway: Cardiolipin Biosynthesis CL(10:0/15:1(9Z)/18:0/27:0) (SMP0004298, PW005096)